One subsystem of AGORA2 Salmonella enterica subsp enterica serovar Javiana str GA MM04042433, a genome-scale metabolic model of Salmonella enterica subsp enterica serovar Javiana str GA MM04042433, version 2.01: 32 reactions and 21 genes.

- ATP + Cobinamide + H+ <-> Adenosyl cobinamide + triphosphate(5-) in the cytosol. Cobinamide adenyltransferase (EC 2.5.1.17), encoded by SEEJ0720_RS36125.
- Adenosyl cobinamide + ATP -> Adenosyl cobinamide phosphate + ADP + H+ in the cytosol. Adenosyl cobinamide kinase (EC 2.7.1.156), encoded by SEEJ0720_RS41645 or (WP_001527421.1 or SEEJ0720_RS28865).
- Adenosyl cobinamide phosphate + GTP + H+ -> Adenosine-GDP-cobinamide + Diphosphate in the cytosol. Adenosyl cobinamide phosphate guanyltransferase (EC 2.7.1.156), encoded by SEEJ0720_RS41645.
- Adenosine-GDP-cobinamide + N1-(alpha-D-ribosyl)-5,6-dimethylbenzimidazole -> Adenosylcobalamin + GMP + H+ in the cytosol. Adenosylcobalamin 5-phosphate synthase (EC 3.1.3.73), encoded by SEEJ0720_RS41650.
- Adenosyl cobinamide + GTP -> Adenosyl cobinamide phosphate + GDP + H+ in the cytosol. Adenosyl cobinamide kinase (GTP) (EC 2.7.1.156), encoded by SEEJ0720_RS41645 or (WP_001527421.1 or SEEJ0720_RS28865).
- 2 Cob(I)alamin + H+ + NAD+ <-> 2 Cob(II)alamin + NADH in the cytosol. NADH cobIIalamin oxidoreductase (EC 1.16.1.4), encoded by SEEJ0720_RS41470.
- cobalt-precorrin 8 <-> Cobyrinate in the cytosol. precorrin-8X methylmutase (EC 5.4.1.2), encoded by SEEJ0720_RS41570.
- 2 ATP + Cobyrinate + 2 L-glutamine + H2O -> 2 ADP + Cob(II)yrinate a,c diamide + 2 L-glutamate + H+ + Diphosphate in the cytosol. Cob(II)yrinate a,c-diamide synthase (glutamine-hydrolysing) (EC 6.3.1.-), encoded by WP_001528414.1.
- 2 Cob(II)yrinate a,c diamide + NADH -> 2 Cob(I)yrinate a,c diamide + H+ + NAD+ in the cytosol. cob(II)yrinic acid a,c-diamide reductase (EC 1.16.8.1), no gene assigned.
- ATP + Cob(I)yrinate a,c diamide + H+ -> Adenosyl cobyrinate diamide + triphosphate(5-) in the cytosol. cob(I)yrinic acid a,c-diamide adenosyltransferase (EC 2.5.1.17), encoded by SEEJ0720_RS36125.
- Adenosyl cobyrinate diamide + 4 ATP + 4 L-glutamine + 4 H2O -> adenosyl-cobyric acid + 4 ADP + 4 L-glutamate + 4 H+ + 4 phosphate in the cytosol. adenosylcobyric acid synthase (glutamine-hydrolysing) (EC 6.3.5.10), encoded by SEEJ0720_RS41640.
- adenosyl-cobyric acid + 1-Aminopropan-2-ol + ATP -> Adenosyl cobinamide + ADP + H+ + phosphate in the cytosol. adenosylcobinamide-phosphate synthase (EC 6.3.1.10), encoded by WP_023226439.1 or SEEJ0720_RS41565.
- adenosyl-cobyric acid + D-1-Aminopropan-2-ol O-phosphate + ATP -> Adenosyl cobinamide phosphate + ADP + H+ + phosphate in the cytosol. adenosylcobinamide-phosphate synthase (EC 6.3.1.10), encoded by SEEJ0720_RS41565 or WP_023226439.1.
- 2 S-Adenosyl-L-methionine + Coproporphyrinogen III -> 2 CO2 + 2 5-Deoxyadenosine + 2 L-methionine + Protoporphyrinogen IX in the cytosol. Oxygen Independent coproporphyrinogen-III oxidase (EC 1.3.99.22), encoded by SEEJ0720_RS44155.
- 3 Fumarate + Protoporphyrinogen IX -> Protoporphyrin + 3 Succinate in the cytosol. protoporphyrinogen oxidase (anaerobic) (EC 1.3.3.4), encoded by SEEJ0720_RS37580.
- ATP + L-threonine -> ADP + H+ + L-Threonine O-3-phosphate in the cytosol. L threonine kinase (EC 2.7.1.177), no gene assigned.
- H+ + L-Threonine O-3-phosphate -> D-1-Aminopropan-2-ol O-phosphate + CO2 in the cytosol. threonine-phosphate decarboxylase (EC 4.1.1.81), encoded by SEEJ0720_RS32160.
- S-Adenosyl-L-methionine + Precorrin 3B -> S-Adenosyl-L-homocysteine + 3 H+ + Precorrin 4 in the cytosol. precorrin-3B C17-methyltransferase (EC 2.1.1.131), encoded by SEEJ0720_RS41600.
- S-Adenosyl-L-methionine + Precorrin 1 <-> S-Adenosyl-L-homocysteine + dihydrosirohydrochlorin in the cytosol. S adenosyl L methionine precorrin 1 C methyltransferase, encoded by SEEJ0720_RS25520.
- S-Adenosyl-L-methionine + Uroporphyrinogen III <-> S-Adenosyl-L-homocysteine + H+ + Precorrin 1 in the cytosol. S adenosyl L methionine uroporphyrinogen III C methyltransferase, encoded by SEEJ0720_RS25520.
- S-Adenosyl-L-methionine + dihydrosirohydrochlorin -> S-Adenosyl-L-homocysteine + H+ + Precorrin 3 A in the cytosol. precorrin-2 C20-methyltransferase (EC 2.1.1.130), encoded by SEEJ0720_RS41615.
- dihydrosirohydrochlorin + NAD+ -> H+ + NADH + sirohydrochlorin in the cytosol. sirohydrochlorin dehydrogenase (NAD) (EC 1.3.1.76, 2.1.1.107), no gene assigned.
- Co2+ + sirohydrochlorin -> cobalt-precorrin 2 + H+ in the cytosol. sirohydrochlorin cobaltochelatase, irreversible (EC 4.99.1.3), encoded by WP_000709776.1 or SEEJ0720_RS41610.
- S-Adenosyl-L-methionine + cobalt-precorrin 2 -> S-Adenosyl-L-homocysteine + cobalt-precorrin 3 + H+ in the cytosol. precorrin-2 C20-methyltransferase (EC 2.1.1.130), encoded by SEEJ0720_RS41615.
- S-Adenosyl-L-methionine + cobalt-precorrin 3 -> S-Adenosyl-L-homocysteine + cobalt-precorrin 4 in the cytosol. precorrin-3B C17-methyltransferase (EC 2.1.1.131), encoded by SEEJ0720_RS41600.
- S-Adenosyl-L-methionine + cobalt-precorrin 4 -> S-Adenosyl-L-homocysteine + cobalt-precorrin 5 + H+ in the cytosol. precorrin-4 C11-methyltransferase (EC 2.1.1.133), encoded by SEEJ0720_RS41590.
- S-Adenosyl-L-methionine + cobalt-precorrin 5 + H2O -> Acetaldehyde + S-Adenosyl-L-homocysteine + cobalt-precorrin 6 + H+ in the cytosol. precorrin-5 C1-methyltransferase (EC 2.1.1.-), no gene assigned.
- Fe2+ + sirohydrochlorin -> 3 H+ + Siroheme in the cytosol. sirohydrochlorin ferrochelatase (EC 2.1.1.107, 1.3.1.76, 4.99.1.4), encoded by SEEJ0720_RS25520 or SEEJ0720_RS41610.
- S-Adenosyl-L-methionine + Precorrin 4 -> S-Adenosyl-L-homocysteine + H+ + Precorrin 5 in the cytosol. precorrin-4 C11-methyltransferase (EC 2.1.1.133), encoded by SEEJ0720_RS41590.
- H+ + Precorrin 8 -> Hydrogenobyrinate in the cytosol. precorrin-8X methylmutase (EC 5.4.1.2), encoded by SEEJ0720_RS41570.
- 2 ATP + 2 L-glutamine + H2O + Hydrogenobyrinate -> 2 ADP + 2 L-glutamate + H+ + Hydrogenobyrinate a,c diamide + Diphosphate in the cytosol. Hydrogenobyrinate  <=> Hydrogenobyrinate a,c diamide (EC 6.3.5.9, 6.3.5.11), encoded by WP_001528414.1.
- N1-(5-Phospho-alpha-D-ribosyl)-5,6-dimethylbenzimidazole + H2O -> phosphate + N1-(alpha-D-ribosyl)-5,6-dimethylbenzimidazole in the cytosol. alpha-ribazole 5-phosphate phosphatase (EC 3.1.3.-), encoded by SEEJ0720_RS32155.

Genes: SEEJ0720_RS41645, WP_023226439.1, SEEJ0720_RS41565, SEEJ0720_RS41640, WP_001527421.1, SEEJ0720_RS28865, SEEJ0720_RS41650, SEEJ0720_RS36125, SEEJ0720_RS41470, SEEJ0720_RS41615, SEEJ0720_RS41600, SEEJ0720_RS41590, SEEJ0720_RS41570, SEEJ0720_RS44155, WP_001528414.1, SEEJ0720_RS25520, SEEJ0720_RS37580, SEEJ0720_RS32155, WP_000709776.1, SEEJ0720_RS41610, SEEJ0720_RS32160

Subsystem: Vitamin B12 metabolism